One subsystem of ArabidopsisCoreModel (pwendering/ArabidopsisCoreModel), a genome-scale metabolic model of Arabidopsis thaliana: 5 reactions and 9 genes.

- H+ + L-Glutamate → CO2 + 4-Aminobutyrate in the cytosol. Glu decarboxylase (EC 4.1.1.15), encoded by GAD or GAD2 or GAD3 or GAD4 or GAD5.
- Pyruvate + 4-Aminobutyrate ⇌ L-Alanine + Succinate semialdehyde in the mitochondrion. GABA transaminase (EC 2.6.1.19), encoded by POP2.
- NAD+ + H2O + Succinate semialdehyde → 2 H+ + NADH + Succinate in the mitochondrion. SCA-SeA dehydrogenase (EC 1.2.1.24), encoded by ALDH5F1.
- NAD+ + H2O + L-Glutamate → H+ + NADH + 2-Oxoglutarate + Ammonia in the mitochondrion. Glu dehydrogenase (EC 1.4.1.2), encoded by GDH1 or GDH2.
- 2-Oxoglutarate + 4-Aminobutyrate → L-Glutamate + Succinate semialdehyde in the mitochondrion. GABA transaminase (EC 2.6.1.19), encoded by POP2.

Subsystem: glutamate degradation